Path2Models BMID000000142778: Nicotinate and nicotinamide metabolism
Organism: Chlamydia psittaci 84/55
2 reactions and 1 gene.
The model assigns no subsystems; reactions are grouped by the KEGG pathway of their KEGG reaction, so a group may be only a fragment of its pathway. Arrows are two-way because the pipeline did not curate directions.

- nicotinate beta-D-ribonucleotide + H2O <-> beta-D-ribosylnicotinate + phosphate in the intracellular. Nicotinate D-ribonucleotide phosphohydrolase (EC 3.1.3.5), encoded by B595_0604.
- H2O + beta-nicotinamide D-ribonucleotide <-> beta-nicotinamide D-riboside + phosphate in the intracellular. Nicotinamide ribonucleotide phosphohydrolase (EC 3.1.3.5), encoded by B595_0604.